output (mishakula-group/BioEMMA_article): guanine and guanosine salvage
Organism: an organism or community that the file does not name
18 reactions and 7 genes.

reaction | equation | compartment | EC | gene rule | PMID
rxn01138_c0: Adenosine:phosphate alpha-D-ribosyltransferase | Phosphate + Adenosine <=> Adenine + Ribose 1-phosphate | cytosol | 2.4.2.1 | BJKHBEAE_00655 or BJKHBEAE_01301 or BJKHBEAE_02291 | -
rxn00139_c0: AMP:diphosphate phospho-D-ribosyltransferase | Adenine + PRPP => PPi + H+ + AMP | cytosol | 2.4.2.7 | BJKHBEAE_01616 or BJKHBEAE_02534 | -
rxn01859_c0: Deoxyadenosine:orthophosphate ribosyltransferase | Phosphate + Deoxyadenosine <=> Adenine + deoxyribose-1-phosphate | cytosol | 2.4.2.1 | BJKHBEAE_00655 or BJKHBEAE_01301 or BJKHBEAE_02291 | -
rxn01446_c0: Deoxyguanosine:orthophosphate ribosyltransferase | Phosphate + Deoxyguanosine <=> Guanine + deoxyribose-1-phosphate | cytosol | 2.4.2.2, 2.4.2.4 | BJKHBEAE_00655 or BJKHBEAE_01301 or BJKHBEAE_02289 or BJKHBEAE_02291 | -
rxn00915_c0: GMP:diphosphate 5-phospho-alpha-D-ribosyltransferase | PRPP + Guanine => PPi + H+ + GMP | cytosol | 2.4.2.7 | BJKHBEAE_01616 or BJKHBEAE_02534 | -
rxn01548_c0: guanosine:phosphate alpha-D-ribosyltransferase | Phosphate + Guanosine <=> Ribose 1-phosphate + Guanine | cytosol | 2.4.2.1 | BJKHBEAE_00655 or BJKHBEAE_01301 or BJKHBEAE_02291 | -
rxn01358_c0: inosine:phosphate alpha-D-ribosyltransferase | Phosphate + Inosine <=> Ribose 1-phosphate + HYXN | cytosol | 2.4.2.1 | BJKHBEAE_00655 or BJKHBEAE_01301 or BJKHBEAE_02291 | -
rxn00836_c0: IMP:diphosphate phospho-D-ribosyltransferase | PRPP + HYXN => PPi + H+ + IMP | cytosol | 2.4.2.8 | BJKHBEAE_01616 or BJKHBEAE_03776 | -
rxn01985_c0: Deoxyinosine:orthophosphate ribosyltransferase | Phosphate + Deoxyinosine <=> HYXN + deoxyribose-1-phosphate | cytosol | 2.4.2.2, 2.4.2.4 | BJKHBEAE_00655 or BJKHBEAE_01301 or BJKHBEAE_02289 or BJKHBEAE_02291 | -
rxn01799_c0: deoxyuridine:orthophosphate 2-deoxy-D-ribosyltransferase | Phosphate + Deoxyuridine <=> Uracil + deoxyribose-1-phosphate | cytosol | 2.4.2.2, 2.4.2.4 | BJKHBEAE_00655 or BJKHBEAE_01301 or BJKHBEAE_02289 or BJKHBEAE_02291 | -
rxn01684_c0: purine-nucleoside:phosphate ribosyltransferase | Phosphate + Nebularine <=> Ribose 1-phosphate + Purine | cytosol | 2.4.2.1 | BJKHBEAE_00655 or BJKHBEAE_01301 or BJKHBEAE_02291 | -
rxn01646_c0: N-Ribosylnicotinamide:orthophosphate ribosyltransferase | Phosphate + N-Ribosylnicotinamide => H+ + Ribose 1-phosphate + Nicotinamide | cytosol | 2.4.2.1 | BJKHBEAE_00655 or BJKHBEAE_01301 or BJKHBEAE_02291 | -
rxn01647_c0: Nicotinate D-ribonucleoside:orthophosphate ribosyltransferase | Phosphate + Nicotinate D-ribonucleoside => H+ + Ribose 1-phosphate + Niacin | cytosol | 2.4.2.1 | BJKHBEAE_00655 or BJKHBEAE_01301 or BJKHBEAE_02291 | -
rxn01649_c0: Xanthosine:orthophosphate ribosyltransferase | Phosphate + Xanthosine => Ribose 1-phosphate + XAN | cytosol | 2.4.2.1 | BJKHBEAE_00655 or BJKHBEAE_01301 or BJKHBEAE_02291 | -
rxn01544_c0: XMP:pyrophosphate phosphoribosyltransferase | PRPP + XAN => PPi + H+ + XMP | cytosol | 2.4.2.8 | BJKHBEAE_01616 or BJKHBEAE_03776 | -
rxn11765_c0: 6-thioinosine 5'-monophosphate:diphosphate phospho-D-ribosyltransferase | PRPP + Mercaptopurine <=> PPi + 6-Thioinosine 5'-monophosphate | cytosol | 2.4.2.8 | BJKHBEAE_01616 or BJKHBEAE_03776 | -
rxn11766_c0: 6-methylthiopurine 5'-monophosphate ribonucleotide:diphosphate phospho-D-ribosyltransferase | PRPP + 6-Methylmercaptopurine => PPi + 6-Methylthioinosine-5'-monophosphate | cytosol | 2.4.2.8 | BJKHBEAE_01616 or BJKHBEAE_03776 | -
rxn11773_c0: 6-thioguanosine monophosphate:diphosphate phospho-D-ribosyltransferase | PRPP + Thioguanine <=> PPi + 6-Thioguanosine monophosphate | cytosol | 2.4.2.8 | BJKHBEAE_01616 or BJKHBEAE_03776 | -

Genes: BJKHBEAE_01616, BJKHBEAE_02534, BJKHBEAE_03776, BJKHBEAE_00655, BJKHBEAE_01301, BJKHBEAE_02291, BJKHBEAE_02289